SRR9220096.asm1 (Gibbons-Lab/2021_microbiome_course_data): Cofactor and Prosthetic Group Biosynthesis
Organism: an organism or community that the file does not name
97 reactions and 70 genes.
The model file names no subsystems; reactions are grouped by the subsystem or pathway that their identifiers have in BiGG, VMH, KEGG or MetaCyc, so a group may be only a fragment of its pathway.

- 4-amino-4-deoxychorismate → 4-Aminobenzoate + H+ + Pyruvate in the cytosol. 4-aminobenzoate synthase (EC 4.1.3.38), encoded by k141_41_17. Rhea 16201, 16202; KEGG R05553; MetaNetX MNXR95436.
- 4-Aminobenzoate + 6-hydroxymethyl-dihydropterin pyrophosphate → Dihydropteroate + Diphosphate in the cytosol. Dihydropteroate synthase (EC 2.5.1.15), encoded by k141_72_132. Rhea 19949, 19950; KEGG R03067; MetaNetX MNXR140085.
- ATP + Dihydropteroate + L-Glutamate → ADP + 7,8-Dihydrofolate + H+ + Phosphate in the cytosol. Dihydrofolate synthase (EC 6.3.2.12, 6.3.2.17), encoded by k141_32_2. Rhea 23584, 23585; KEGG R02237; MetaNetX MNXR140043.
- 7,8-Dihydrofolate + H+ + NADPH ⇌ NADP+ + 5,6,7,8-Tetrahydrofolate in the cytosol. Dihydrofolate reductase (EC 1.5.1.3), encoded by k141_0_19 or k141_41_37 or k141_72_132. Rhea 15009, 15010; KEGG R00939; MetaNetX MNXR97401.
- Glyceraldehyde 3-phosphate + H+ + Pyruvate → CO2 + 1-deoxy-D-xylulose 5-phosphate in the cytosol. 1-deoxy-D-xylulose 5-phosphate synthase (EC 2.2.1.7), encoded by k141_44_105. Rhea 12605, 12606; KEGG R05636; MetaNetX MNXR97831.
- 1-deoxy-D-xylulose 5-phosphate + H+ + NADPH → 2-C-methyl-D-erythritol 4-phosphate + NADP+ in the cytosol. 1-deoxy-D-xylulose reductoisomerase (EC 1.1.1.267), encoded by k141_54_9. Rhea 13717, 13718; KEGG R05688; MetaNetX MNXR97830.
- 2-C-methyl-D-erythritol 4-phosphate + CTP + H+ → 4-(cytidine 5'-diphospho)-2-C-methyl-D-erythritol + Diphosphate in the cytosol. 2-C-methyl-D-erythritol 4-phosphate cytidylyltransferase (EC 2.7.7.60), no gene assigned. Rhea 13429, 13430; KEGG R05633; MetaNetX MNXR96807.
- 4-(cytidine 5'-diphospho)-2-C-methyl-D-erythritol + ATP → 2-phospho-4-(cytidine 5'-diphospho)-2-C-methyl-D-erythritol + ADP + H+ in the cytosol. 4-(cytidine 5'-diphospho)-2-C-methyl-D-erythritol kinase (EC 2.7.1.148), encoded by k141_44_56. Rhea 18437, 18438; KEGG R05634; MetaNetX MNXR96558.
- 2-phospho-4-(cytidine 5'-diphospho)-2-C-methyl-D-erythritol → 2-C-methyl-D-erythritol 2,4-cyclodiphosphate + CMP in the cytosol. 2-C-methyl-D-erythritol 2,4-cyclodiphosphate synthase (EC 4.6.1.12), encoded by k141_44_40. Rhea 23864, 23865; KEGG R05637; MetaNetX MNXR101424.
- 2-C-methyl-D-erythritol 2,4-cyclodiphosphate + NADH → 1-hydroxy-2-methyl-2-(E)-butenyl 4-diphosphate + H2O + NAD+ in the cytosol. 2C-methyl-D-erythritol 2,4 cyclodiphosphate dehydratase, encoded by k141_54_7. MetaNetX MNXR101448.
- 1-hydroxy-2-methyl-2-(E)-butenyl 4-diphosphate + H+ + NADH → Dimethylallyl diphosphate + H2O + NAD+ in the cytosol. 1-hydroxy-2-methyl-2-(E)-butenyl 4-diphosphate reductase (dmpp) (EC 1.17.1.2), encoded by k141_20_16 or k141_21_20. MetaNetX MNXR97524.
- Dimethylallyl diphosphate + Isopentenyl diphosphate → Geranyl diphosphate + Diphosphate in the cytosol. Dimethylallyltranstransferase (EC 2.5.1.1), encoded by k141_71_13. Rhea 22408, 22409; KEGG R01658; MetaNetX MNXR97512.
- Geranyl diphosphate + Isopentenyl diphosphate → Farnesyl diphosphate + Diphosphate in the cytosol. Geranyltranstransferase (EC 2.5.1.10), encoded by k141_54_11 or k141_71_13. Rhea 19361, 19362; KEGG R02003; MetaNetX MNXR99634.
- Farnesyl diphosphate + 5 Isopentenyl diphosphate → All-trans-Octaprenyl diphosphate + 5 Diphosphate in the cytosol. Octaprenyl pyrophosphate synthase (EC 2.5.1.90), encoded by k141_71_13. Rhea 27798, 27799; KEGG R09248; MetaNetX MNXR102153.
- 4-Hydroxybenzoate + All-trans-Octaprenyl diphosphate → 3-Octaprenyl-4-hydroxybenzoate + Diphosphate in the cytosol. Hydroxybenzoate octaprenyltransferase (EC 2.5.1.39), no gene assigned. Rhea 27782, 27783; KEGG R05615; MetaNetX MNXR100566.
- 3-Octaprenyl-4-hydroxybenzoate + H+ → 2-Octaprenylphenol + CO2 in the cytosol. Octaprenyl-hydroxybenzoate decarboxylase (EC 4.1.1.98), no gene assigned. Rhea 27778, 27779; KEGG R04986; MetaNetX MNXR102201.
- 2-Octaprenylphenol + 0.5 O2 → 2-Octaprenyl-6-hydroxyphenol in the cytosol. 2-Octaprenylphenol hydroxylase, encoded by k141_55_14. MetaNetX MNXR102203.
- Farnesyl diphosphate + 8 Isopentenyl diphosphate + H+ → 8 Diphosphate + Undecaprenyl diphosphate in the cytosol. Undecaprenyl diphosphate synthase (EC 2.5.1.31), encoded by k141_54_11. MetaNetX MNXR105043.
- 1-hydroxy-2-methyl-2-(E)-butenyl 4-diphosphate + H+ + NADH → H2O + Isopentenyl diphosphate + NAD+ in the cytosol. 1-hydroxy-2-methyl-2-(E)-butenyl 4-diphosphate reductase (ipdp) (EC 1.17.1.2), encoded by k141_20_16 or k141_21_20. MetaNetX MNXR100874.
- 1-deoxy-D-xylulose 5-phosphate + NAD+ + O-Phospho-4-hydroxy-L-threonine → CO2 + 2 H2O + H+ + NADH + Pyridoxine 5'-phosphate + Phosphate in the cytosol. Pyridoxine 5'-phosphate synthase, no gene assigned. MetaNetX MNXR102439.
- O2 + Pyridoxine 5'-phosphate → Hydrogen peroxide + Pyridoxal 5'-phosphate in the cytosol. Pyridoxine 5'-phosphate oxidase (EC 1.4.3.5), encoded by k141_71_21. Rhea 15149, 15150; KEGG R00278; MetaNetX MNXR102438.
- H2O + Pyridoxal 5'-phosphate → Phosphate + Pyridoxal in the cytosol. Pyridoxal 5-phosphate phosphatase (EC 3.1.3.74), encoded by k141_26_39 or k141_74_41. Rhea 20533, 20534; KEGG R00173; MetaNetX MNXR103368.
- Glyceraldehyde 3-phosphate + L-Glutamine + D-Ribulose 5-phosphate ⇌ L-Glutamate + 3 H2O + H+ + Phosphate + Pyridoxal 5'-phosphate in the cytosol. Pyridoxal 5-phosphate synthase (EC 4.3.3.6), encoded by k141_27_30 or (k141_27_29 and k141_27_30). KEGG R07456; MetaNetX MNXR103369.
- ATP + L-Glutamate + TRNA (Glu) → AMP + L-Glutamyl-tRNA(Glu) + Diphosphate in the cytosol. Glutamyl-tRNA synthetase (EC 6.1.1.17, 6.1.1.24), encoded by k141_43_18. KEGG R05578; MetaNetX MNXR100295.
- L-Glutamyl-tRNA(Glu) + H+ + NADPH → L-Glutamate 1-semialdehyde + NADP+ + TRNA (Glu) in the cytosol. Glutamyl-tRNA reductase (EC 1.2.1.70), no gene assigned. KEGG R04109; MetaNetX MNXR100294.
- L-Glutamate 1-semialdehyde ⇌ 5-Amino-4-oxopentanoate in the cytosol. Glutamate-1-semialdehyde aminotransferase (EC 5.4.3.8), no gene assigned. Rhea 14265, 14266; KEGG R02272; MetaNetX MNXR99850.
- 2 5-Amino-4-oxopentanoate → 2 H2O + H+ + Porphobilinogen in the cytosol. Porphobilinogen synthase (EC 4.2.1.24), no gene assigned. Rhea 24064, 24065; KEGG R00036; MetaNetX MNXR103095.
- H2O + 4 Porphobilinogen → Hydroxymethylbilane + 4 Ammonium in the cytosol. Hydroxymethylbilane synthase (EC 2.5.1.61, 4.3.1.8), no gene assigned. Rhea 13185, 13186; KEGG R00084; MetaNetX MNXR100658.
- Hydroxymethylbilane → H2O + Uroporphyrinogen III in the cytosol. Uroporphyrinogen-III synthase (EC 4.2.1.75), encoded by k141_17_4. Rhea 18965, 18966; KEGG R03165; MetaNetX MNXR105139.
- 2 S-Adenosyl-L-methionine + Uroporphyrinogen III → 2 S-Adenosyl-L-homocysteine + Dihydrosirohydrochlorin + H+ in the cytosol. Uroporphyrinogen methyltransferase (EC 2.1.1.107), encoded by k141_17_4 or k141_43_37. Rhea 32459, 32460; KEGG R03194; MetaNetX MNXR105137.
- Dihydrosirohydrochlorin + NAD+ → H+ + NADH + Sirohydrochlorin in the cytosol. Sirohydrochlorin dehydrogenase (NAD) (EC 1.3.1.76), encoded by k141_43_36. Rhea 15613, 15614; KEGG R03947; MetaNetX MNXR104373.
- Fe2+ + Sirohydrochlorin → 3 H+ + Siroheme in the cytosol. Sirohydrochlorin ferrochelatase (EC 4.99.1.4), no gene assigned. Rhea 24360, 24361; KEGG R02864; MetaNetX MNXR104375.
- 4 H+ + Uroporphyrinogen III → 4 CO2 + Coproporphyrinogen III in the cytosol. Uroporphyrinogen decarboxylase (uroporphyrinogen III) (EC 4.1.1.37), no gene assigned. Rhea 19865, 19866; KEGG R03197; MetaNetX MNXR105140.
- Coproporphyrinogen III + 2 H+ + O2 → 2 CO2 + 2 H2O + Protoporphyrinogen IX in the cytosol. Coproporphyrinogen oxidase (O2 required) (EC 1.3.3.3), encoded by k141_2_18. Rhea 18257, 18258; KEGG R03220; MetaNetX MNXR96880.
- 1.5 O2 + Protoporphyrinogen IX → 3 H2O + Protoporphyrin in the cytosol. Protoporphyrinogen oxidase (aerobic) (EC 1.3.3.4), encoded by k141_45_21. MetaNetX MNXR103128.
- Fe2+ + Protoporphyrin → 2 H+ + Protoheme in the cytosol. Ferrochelatase (EC 4.99.1.1), no gene assigned. Rhea 22584, 22585; KEGG R00310; MetaNetX MNXR99471.
- 2 S-Adenosyl-L-methionine + Coproporphyrinogen III → 2 CO2 + 2 5'-Deoxyadenosine + 2 L-Methionine + Protoporphyrinogen IX in the cytosol. Oxygen Independent coproporphyrinogen-III oxidase (EC 1.3.98.3, 1.3.99.22), encoded by k141_2_18. Rhea 15425, 15426; KEGG R06895; MetaNetX MNXR96881.
- 5'-Deoxyadenosine + H2O → 5'-deoxyribose + Adenine in the cytosol. 5'-deoxyadenosine nuclosidase, no gene assigned. Rhea 29859, 29860; MetaNetX MNXR95069.
- L-Glutamate + 2-Oxo-3-hydroxy-4-phosphobutanoate ⇌ 2-Oxoglutarate + O-Phospho-4-hydroxy-L-threonine in the cytosol. O-Phospho-4-hydroxy-L-threonine:2-oxoglutarate aminotransferase (EC 2.6.1.52), encoded by k141_48_27. Rhea 16573, 16574; KEGG R05085; MetaNetX MNXR102169.
- H2O + O-Phospho-4-hydroxy-L-threonine → 4-Hydroxy-L-threonine + Phosphate in the cytosol. 4-Hydroxy-L-threonine synthase (EC 4.2.3.1), encoded by k141_44_134. Rhea 30659, 30660; KEGG R05086; MetaNetX MNXR95024.
- 4-Hydroxy-L-threonine + ATP → ADP + H+ + O-Phospho-4-hydroxy-L-threonine in the cytosol. 4-Hydroxy-L-threonine kinase (EC 2.7.1), encoded by k141_44_135. Rhea 28787, 28788; MetaNetX MNXR95023.
- H2O + Pyridoxine 5'-phosphate → Phosphate + Pyridoxine in the cytosol. Pyridoxine 5-phosphate phosphatase (EC 3.1.3.74), encoded by k141_74_41. Rhea 25112, 25113; KEGG R01911; MetaNetX MNXR102440.
- ATP + Pyridoxine → ADP + H+ + Pyridoxine 5'-phosphate in the cytosol. Pyridoxine kinase (EC 2.7.1.35), no gene assigned. Rhea 25108, 25109; KEGG R01909; MetaNetX MNXR103362.
- ATP + L-Cysteine + 1-deoxy-D-xylulose 5-phosphate + L-Tyrosine → 4-Hydroxy-benzyl alcohol + 4-Methyl-5-(2-phosphoethyl)-thiazole + L-Alanine + AMP + CO2 + H2O + H+ + Diphosphate in the cytosol. Thiazole phosphate synthesis, encoded by k141_24_29 or k141_2_11 or (k141_21_3 and k141_2_11). MetaNetX MNXR104858.
- 2-Methyl-4-amino-5-hydroxymethylpyrimidine diphosphate + 4-Methyl-5-(2-phosphoethyl)-thiazole + H+ → Diphosphate + Thiamin monophosphate in the cytosol. Thiamine-phosphate diphosphorylase (EC 2.5.1.3), encoded by k141_21_34 or k141_27_4. Rhea 22328, 22329; KEGG R03223; MetaNetX MNXR104908.
- ATP + Thiamin monophosphate → ADP + Thiamine diphosphate in the cytosol. Thiamine-phosphate kinase (EC 2.7.4.16), encoded by k141_2_11. Rhea 15913, 15914; KEGG R00617; MetaNetX MNXR104907.
- H2O + Thiamine diphosphate → H+ + Phosphate + Thiamin monophosphate in the cytosol. Thiamin pyrophosphatase (EC 3.6.1.-, 3.6.1.15), encoded by k141_44_59. Rhea 27998, 27999; KEGG R00615; MetaNetX MNXR104756.
- 5-amino-1-(5-phospho-D-ribosyl)imidazole + H2O + NAD+ → 4-Amino-2-methyl-5-phosphomethylpyrimidine + 2 Formate + 3 H+ + NADH in the cytosol. 4-amino-2-methyl-5-phosphomethylpyrimidine synthetase, encoded by k141_21_33. MetaNetX MNXR142626.
- 4-Amino-2-methyl-5-phosphomethylpyrimidine + ATP → 2-Methyl-4-amino-5-hydroxymethylpyrimidine diphosphate + ADP in the cytosol. Phosphomethylpyrimidine kinase (EC 2.7.4.7), encoded by k141_21_34. MetaNetX MNXR143305.
- 2-Methyl-4-amino-5-hydroxymethylpyrimidine diphosphate + H2O → 4-Amino-2-methyl-5-phosphomethylpyrimidine + H+ + Phosphate in the cytosol. 2-Methyl-4-amino-5-hydroxymethylpyrimidine diphosphatase, encoded by k141_26_39. MetaNetX MNXR142616.
- L-Aspartate + Ubiquinone-8 → H+ + Iminoaspartate + Ubiquinol-8 in the cytosol. L-aspartate oxidase, encoded by k141_72_72. Rhea 28683, 28684; MetaNetX MNXR96091.
- Dihydroxyacetone phosphate + Iminoaspartate → 2 H2O + Phosphate + Quinolinate in the cytosol. Quinolinate synthase (EC 2.5.1.72), encoded by k141_72_73. Rhea 25888, 25889; KEGG R04292; MetaNetX MNXR103400.
- 2 H+ + 5-Phospho-alpha-D-ribose 1-diphosphate + Quinolinate → CO2 + Nicotinate D-ribonucleotide + Diphosphate in the cytosol. Nicotinate-nucleotide diphosphorylase (carboxylating) (EC 2.4.2.19), encoded by k141_72_71. Rhea 12733, 12734; KEGG R03348; MetaNetX MNXR101980.
- L-Aspartate + Menaquinone 8 → H+ + Iminoaspartate + Menaquinol 8 in the cytosol. L-aspartate oxidase, encoded by k141_72_72. Rhea 29191, 29192; MetaNetX MNXR96092.
- L-Aspartate + Fumarate → H+ + Iminoaspartate + Succinate in the cytosol. L-aspartate oxidase (EC 1.5.99), encoded by k141_72_72. Rhea 30043, 30044; MetaNetX MNXR96093.
- L-Aspartate + O2 → Hydrogen peroxide + H+ + Iminoaspartate in the cytosol. L-aspartate oxidase (EC 1.4.3.16), encoded by k141_72_72. Rhea 25876, 25877; KEGG R00481; MetaNetX MNXR96094.
- ATP + 1-deoxy-D-xylulose → ADP + 1-deoxy-D-xylulose 5-phosphate + H+ in the cytosol. 1-Deoxy-D-xylulose kinase (EC 2.7.1), encoded by k141_30_35. Rhea 27990, 27991; MetaNetX MNXR97832.
- ATP + GDP → AMP + H+ + Guanosine 3',5'-bis(diphosphate) in the cytosol. GDP diphosphokinase (EC 2.7.6.5), encoded by k141_0_7. Rhea 28098, 28099; MetaNetX MNXR100088.
- H2O + Guanosine 3',5'-bis(diphosphate) → GDP + Diphosphate in the cytosol. Guanosine-3',5'-bis(diphosphate) 3'-diphosphatase (EC 3.1.7.2), encoded by k141_0_7 or k141_35_40. Rhea 14253, 14254; KEGG R00336; MetaNetX MNXR103109.
- Oxidized glutathione + H+ + NADPH ⇌ 2 Reduced glutathione + NADP+ in the cytosol. Glutathione oxidoreductase (EC 1.8.1.7), no gene assigned. Rhea 11740, 11741; KEGG R00115; MetaNetX MNXR100098.
- Reduced glutathione + H2O → Cys Gly + L-Glutamate in the periplasm. Glutathione hydralase (periplasmic) (EC 3.4.19.13), no gene assigned. Rhea 28807, 28808; KEGG R00494; MetaNetX MNXR100136.
- GTP + H2O → 2-Amino-4-hydroxy-6-(erythro-1,2,3-trihydroxypropyl)dihydropteridine triphosphate + Formate + H+ in the cytosol. GTP cyclohydrolase I (EC 3.5.4.16), encoded by k141_74_6. Rhea 17473, 17474; KEGG R00424; MetaNetX MNXR100453.
- 2-Amino-4-hydroxy-6-(erythro-1,2,3-trihydroxypropyl)dihydropteridine triphosphate + H2O → Dihydroneopterin monophosphate + H+ + Diphosphate in the cytosol. Dihydroneopterin triphosphate pyrophosphatase (EC 3.6.1.67), encoded by k141_1_25 or k141_60_47 or k141_60_73 or k141_63_58 or k141_7_22. Rhea 25302, 25303; KEGG R04638; MetaNetX MNXR97680.
- Dihydroneopterin monophosphate + H2O → Dihydroneopterin + Phosphate in the cytosol. Dihydroneopterin monophosphate dephosphorylase (EC 3.6.1.-), encoded by k141_1_25 or k141_60_47 or k141_60_73 or k141_63_58. Rhea 25306, 25307; KEGG R04621; MetaNetX MNXR126238.
- Dihydroneopterin ⇌ 6-hydroxymethyl dihydropterin + Glycolaldehyde in the cytosol. Dihydroneopterin aldolase reversible (EC 4.1.2.25), encoded by k141_45_85. Rhea 10540, 10541; KEGG R03504; MetaNetX MNXR125603.
- 6-hydroxymethyl dihydropterin + ATP → 6-hydroxymethyl-dihydropterin pyrophosphate + AMP + H+ in the cytosol. 6-hydroxymethyl-dihydropterin pyrophosphokinase (EC 2.7.6.3), encoded by k141_72_132. Rhea 11412, 11413; KEGG R03503; MetaNetX MNXR100694.
- ATP + GTP → AMP + Guanosine 3'-diphosphate 5'-triphosphate + H+ in the cytosol. GTP diphosphokinase (EC 2.7.6.5), encoded by k141_0_7. Rhea 22088, 22089; KEGG R00429; MetaNetX MNXR100457.
- Guanosine 3'-diphosphate 5'-triphosphate + H2O → GTP + Diphosphate in the cytosol. Guanosine 3'-diphosphate 5'-triphosphate 3'-diphosphatase (EC 3.1.7.2), encoded by k141_0_7 or k141_35_40. Rhea 33055, 33056; MetaNetX MNXR100094.
- 4-Methyl-5-(2-hydroxyethyl)-thiazole + ATP → 4-Methyl-5-(2-phosphoethyl)-thiazole + ADP + H+ in the cytosol. Hydroxyethylthiazole kinase (EC 2.7.1.50), encoded by k141_27_4 or k141_27_6. Rhea 24212, 24213; KEGG R04448; MetaNetX MNXR100611.
- 4-Amino-5-hydroxymethyl-2-methylpyrimidine + ATP → 4-Amino-2-methyl-5-phosphomethylpyrimidine + ADP + H+ in the cytosol. Hydroxymethylpyrimidine kinase (ATP) (EC 2.7.1.49), encoded by k141_21_34. MetaNetX MNXR143164.
- Chorismate ⇌ Isochorismate in the cytosol. Isochorismate synthase (EC 5.4.4.2), no gene assigned. Rhea 18985, 18986; KEGG R01717; MetaNetX MNXR100784.
- H2O + Isochorismate → 2,3-Dihydro-2,3-dihydroxybenzoate + Pyruvate in the cytosol. Isochorismatase (EC 3.3.2.1), no gene assigned. Rhea 11112, 11113; KEGG R03037; MetaNetX MNXR100785.
- 2,3-Dihydro-2,3-dihydroxybenzoate + NAD+ ⇌ 2,3-Dihydroxybenzoate + H+ + NADH in the cytosol. 2,3-dihydro-2,3-dihydroxybenzoate dehydrogenase (EC 1.3.1.28), encoded by k141_45_45 or k141_58_9. Rhea 23824, 23825; KEGG R01505; MetaNetX MNXR97368.
- ATP + L-Threonine → ADP + H+ + L-Threonine O-3-phosphate in the cytosol. L threonine kinase (EC 2.7.1.177), encoded by k141_72_51. Rhea 33707, 33708; KEGG R06531; MetaNetX MNXR101251.
- H+ + L-Threonine O-3-phosphate → D-1-Aminopropan-2-ol O-phosphate + CO2 in the cytosol. L threonine phosphate decarboxylase (EC 4.1.1.81), encoded by k141_43_29. Rhea 11492, 11493; KEGG R06530; MetaNetX MNXR104843.
- H2O + NAD+ → AMP + 2 H+ + NMN in the cytosol. NAD diphosphatase (EC 3.6.1.22, 3.6.1.9), encoded by k141_62_5. Rhea 11800, 11801; KEGG R00103; MetaNetX MNXR101861.
- ATP + H+ + NMN → NAD+ + Diphosphate in the cytosol. Nicotinamide-nucleotide adenylyltransferase (EC 2.7.7.1, 2.7.7.18), encoded by k141_54_36. Rhea 21360, 21361; KEGG R00137; MetaNetX MNXR95841.
- ATP + NAD+ → ADP + H+ + NADP+ in the cytosol. NAD kinase (EC 2.7.1.23), encoded by k141_41_7. Rhea 18629, 18630; KEGG R00104; MetaNetX MNXR101882.
- H2O + NAD+ → ADPribose + H+ + Nicotinamide in the cytosol. NAD nucleosidase (EC 3.2.2.5, 3.2.2.6, 3.5.1.-), no gene assigned. Rhea 16301, 16302; KEGG R00102; MetaNetX MNXR101888.
- ATP + Deamino-NAD+ + Ammonium → AMP + H+ + NAD+ + Diphosphate in the cytosol. NAD synthase (nh3) (EC 6.3.1.5, 6.3.5.1), encoded by k141_30_27. Rhea 21188, 21189; KEGG R00189; MetaNetX MNXR101897.
- ATP + H2O + Nicotinate + 5-Phospho-alpha-D-ribose 1-diphosphate → ADP + Nicotinate D-ribonucleotide + Phosphate + Diphosphate in the cytosol. Nicotinic acid mononucleotide pyrophosphorylase (EC 6.3.4.21), encoded by k141_48_13. Rhea 36163, 36164; KEGG R01724; MetaNetX MNXR101909.
- O-Succinylbenzoyl-CoA → CoA + 1,4-Dihydroxy-2-naphthoate in the cytosol. Naphthoate synthase (EC 4.1.3.36), no gene assigned. Rhea 15525, 15526; KEGG R04150; MetaNetX MNXR102012.
- Dihydroxyacetone phosphate + L-Glutamine + D-Ribulose 5-phosphate → L-Glutamate + 3 H2O + H+ + Phosphate + Pyridoxal 5'-phosphate in the cytosol. PDBL_3, encoded by k141_27_29 and k141_27_30.
- Dihydroxyacetone phosphate + L-Glutamine + Alpha-D-Ribose 5-phosphate → L-Glutamate + 3 H2O + H+ + Phosphate + Pyridoxal 5'-phosphate in the cytosol. PDBL_4, encoded by k141_27_29 and k141_27_30.
- ATP + Riboflavin C17H20N4O6 → ADP + FMN C17H19N4O9P + H+ in the cytosol. Riboflavin kinase (EC 2.7.1.26), encoded by k141_66_30. Rhea 14357, 14358; KEGG R00549; MetaNetX MNXR103429.
- ATP + FMN C17H19N4O9P + H+ → FAD + Diphosphate in the cytosol. FMN adenylyltransferase (EC 2.7.7.2), encoded by k141_66_30. Rhea 17237, 17238; KEGG R00161; MetaNetX MNXR95501.
- FMN C17H19N4O9P + H+ + NADPH → Reduced FMN + NADP+ in the cytosol. FMN reductase (EC 1.5.1.-, 1.5.1.38, 1.5.1.39), encoded by k141_70_13 or k141_70_62. Rhea 21624, 21625; KEGG R05706; MetaNetX MNXR99597.
- Reduced FMN + NADH + O2 ⇌ H+ + Barbiturate + 5,6-Dimethylbenzimidazole + D-Erythrose 4-phosphate + H2O + NAD+ in the cytosol. MNXR18583, no gene assigned.
- D-Erythrose 4-phosphate + H2O + NAD+ ⇌ 4-Phospho-D-erythronate + 2 H+ + NADH in the cytosol. Erythrose 4-phosphate dehydrogenase (EC 1.2.1.72), encoded by k141_59_24. Rhea 12056, 12057; KEGG R01825; MetaNetX MNXR97842.
- 4-Phospho-D-erythronate + NAD+ ⇌ H+ + NADH + 2-Oxo-3-hydroxy-4-phosphobutanoate in the cytosol. Erythronate 4-phosphate (4per) dehydrogenase (EC 1.1.1.290), encoded by k141_48_28. Rhea 18829, 18830; KEGG R04210; MetaNetX MNXR102495.
- 3-Methyl-2-oxobutanoate + H2O + 5,10-Methylenetetrahydrofolate → 2-Dehydropantoate + 5,6,7,8-Tetrahydrofolate in the cytosol. 3-methyl-2-oxobutanoate hydroxymethyltransferase (EC 2.1.2.11), no gene assigned. Rhea 11824, 11825; KEGG R01226; MetaNetX MNXR101702.
- 2-Dehydropantoate + H+ + NADPH → NADP+ + (R)-Pantoate in the cytosol. 2-dehydropantoate 2-reductase (EC 1.1.1.169), encoded by k141_74_22. Rhea 16233, 16234; KEGG R02472; MetaNetX MNXR97779.
- Beta-Alanine + ATP + (R)-Pantoate → AMP + H+ + (R)-Pantothenate + Diphosphate in the cytosol. Pantothenate synthase (EC 6.3.2.1), encoded by k141_20_18. Rhea 10912, 10913; KEGG R02473; MetaNetX MNXR102345.
- ATP + (R)-Pantothenate → D-4'-Phosphopantothenate + ADP + H+ in the cytosol. Pantothenate kinase (EC 2.7.1.33), encoded by k141_44_91 or k141_72_130. Rhea 16373, 16374; KEGG R03018; MetaNetX MNXR103050.
- D-4'-Phosphopantothenate + CTP + L-Cysteine → N-((R)-4-Phosphopantothenoyl)-L-cysteine + CMP + H+ + Diphosphate in the cytosol. Phosphopantothenate-cysteine ligase (EC 6.3.2.5), encoded by k141_20_7. Rhea 19397, 19398; KEGG R04231; MetaNetX MNXR103119.
- N-((R)-4-Phosphopantothenoyl)-L-cysteine + H+ → CO2 + Pantetheine 4'-phosphate in the cytosol. Phosphopantothenoylcysteine decarboxylase (EC 4.1.1.36), encoded by k141_20_7. Rhea 16793, 16794; KEGG R03269; MetaNetX MNXR103098.
- ATP + H+ + Pantetheine 4'-phosphate → Dephospho-CoA + Diphosphate in the cytosol. Pantetheine-phosphate adenylyltransferase (EC 2.7.7.3), encoded by k141_41_49. Rhea 19801, 19802; KEGG R03035; MetaNetX MNXR95892.